Reactions with no subsystem in Escherichia coli EC1845
Subsystem of AGORA2 Escherichia coli EC1845, a genome-scale metabolic model of Escherichia coli EC1845, version 2.01. It holds 39 reactions and 21 genes.

reaction | equation | compartment | EC | gene rule | PMID
ATP synthase (four protons for one ATP), periplasmatic | ADP [cytosol] + 4 H+ [periplasm] + phosphate [cytosol] → ATP [cytosol] + H2O [cytosol] + 3 H+ [cytosol] | several | - | - | -
cytochrome oxidase bd (ubiquinol-8: 2 protons), periplasmatic | 2 H+ [cytosol] + 0.5 O2 [cytosol] + Ubiquinol-8 [cytosol] → H2O [cytosol] + 2 H+ [periplasm] + Ubiquinone-8 [cytosol] | several | - | - | -
formate dehydrogenase (quinone-8: 2 protons), periplasmatic | Formate [cytosol] + 3 H+ [cytosol] + Ubiquinone-8 [cytosol] → CO2 [cytosol] + 2 H+ [periplasm] + Ubiquinol-8 [cytosol] | several | - | - | -
FMNH2-dependent monooxygenase | Reduced FMN + Isethionic acid + O2 → FMN + glycolaldehyde + H2O + H+ + Sulfite | cytosol | 1.14.14.5 | ECEC1845_RS20155 or WP_000055981.1 | -
FMNH2-dependent monooxygenase (methanesulfonate) | Reduced FMN + methanesulfonate + O2 → formaldehyde + FMN + H2O + H+ + Sulfite | cytosol | 1.14.14.34, 1.14.14.5, 1.14.14. | ECEC1845_RS20155 or WP_000055981.1 | -
FMNH2-dependent monooxygenase (ethanesulfonate) | ethanesulfonate + Reduced FMN + O2 → Acetaldehyde + FMN + H2O + H+ + Sulfite | cytosol | - | ECEC1845_RS20155 or WP_000055981.1 | -
FMNH2-dependent monooxygenase (butanesulfonate) | butanesulfonate + Reduced FMN + O2 → Butanal + FMN + H2O + H+ + Sulfite | cytosol | 1.14.14.5 | ECEC1845_RS20155 or WP_000055981.1 | -
FMN-dependent monooxygenase (hexanesulfonate) | Reduced FMN + hexanesulfonate + O2 → FMN + H2O + H+ + hexanal + Sulfite | cytosol | - | ECEC1845_RS20155 or WP_000055981.1 | -
FMNH2-dependent monooxygenase (sulfoacetate) | Reduced FMN + O2 + sulfoacetate → FMN + glyoxylate + H2O + H+ + Sulfite | cytosol | - | WP_000055981.1 or ECEC1845_RS20155 | -
Fe2 NAD oxidoreductase | 2 Fe2+ + H+ + NAD+ ⇌ 2 Fe3+ + NADH | cytosol | - | ECEC1845_RS20770 | -
bio1 | 0.0030965 10-Formyltetrahydrofolate + 0.0030965 2-Demethylmenaquinone 8 + 0.0030965 5-Methyltetrahydrofolate + 0.0030965 acyl carrier protein + 0.025011 Peptidoglycan polymer (n subunits) + 0.0030965 Adenosylcobalamin + 0.42793 L-alanine + 0.0030965 S-Adenosyl-L-methionine + 0.2467 L-arginine + 0.20083 L-asparagine + 0.20083 L-aspartate + 40.1102 ATP + 0.0030965 calcium(2+) + 0.0030965 Chloride + 0.010648 cardiolipin (tetraoctadecanoyl, n-C18:0) + 0.010648 cardiolipin (14-methyl-hexadecanoyl, anteiso-C17) + 0.010648 cardiolipin (15-methyl-hexadecanoyl, iso-C17) + 0.0030965 CoA + 0.0030965 Co2+ + 0.025011 core oligosaccharide lipid A + 0.084104 CTP + 0.0030965 Cu2+ + 0.076147 L-cysteine + 0.015925 dATP + 0.016117 dCTP + 0.016117 dGTP + DNA replication + 0.02504 dTDP-L-rhamnose + 0.015925 dTTP + 0.0030965 FAD + 0.0030965 Fe2+ + 0.0030965 Fe3+ + 0.21909 L-glutamine + 0.21909 L-glutamate + 0.50987 Glycine + 0.0030965 Reduced glutathione + 0.13541 GTP + 35.5403 H2O + 0.079264 L-histidine + 0.2418 L-isoleucine + 0.0030965 potassium + 0.02504 KDO(2)-lipid IV(A) with laurate + 0.37539 L-leucine + 0.28544 L-lysine + 0.1278 L-methionine + 0.0030965 magnesium + 0.0030965 Mn2+ + 0.0030965 Menaquinone 8 + 0.0030965 NAD+ + 0.0030965 NADP+ + 0.010648 phosphatidylethanolamine (dioctadecanoyl, n-C18:0) + 0.010648 Phosphatidylethanolamine (14-methyl-hexadecanoyl, anteiso-C17) + 0.010648 Phosphatidylethanolamine (15-methyl-hexadecanoyl, iso-C17) + 0.010648 Phosphatidylglycerol (dioctadecanoyl, n-C18:0) + 0.010648 Phosphatidylglycerol (14-methyl-hexadecanoyl, anteiso-C17) + 0.010648 Phosphatidylglycerol (15-methyl-hexadecanoyl, iso-C17) + 0.15452 L-phenylalanine + 0.0030965 Protoheme + 0.18435 L-proline + Protein biosynthesis + 0.0030965 Putrescine + 0.0030965 Pyridoxal 5-phosphate + 0.0030965 Ubiquinone-8 + 0.0030965 Riboflavin + RNA transcription + 0.17946 L-serine + 0.0030965 Siroheme + 0.0030965 sulfate + 0.0030965 Spermidine + 0.0030965 5,6,7,8-Tetrahydrofolate + 0.0030965 Thiamine diphosphate + 0.21107 L-threonine + 0.047202 L-tryptophan + 0.12068 L-tyrosine + 0.025011 Undecaprenyl diphosphate + 0.090832 UTP + 0.35223 L-valine + 0.0030965 Zinc → 0.025011 Peptidoglycan polymer (n-1 subunits) + 40 ADP + 0.0030965 apoprotein + Produced biomass + 0.0030965 Cobinamide + 0.0030965 5,6-Dimethylbenzimidazole + 40 H+ + 39.9969 phosphate + 0.4846 Diphosphate | cytosol | - | - | -
flavin reductase (NAD) | H+ + NADH + Riboflavin → NAD+ + Reduced riboflavin | cytosol | 1.5.1.36, 1.5.1.41 | ECEC1845_RS22260 | -
frdo | Reduced ferredoxin + NADP+ → Oxidized ferredoxin + H+ + NADPH | cytosol | 1.18.1.2 | WP_001287049.1 or WP_000796310.1 or ECEC1845_RS02850 | -
hydrogen:ferredoxin oxidoreductase | Reduced ferredoxin → Oxidized ferredoxin + Hydrogen | cytosol | 1.12.7.2 | - | -
hydrogenase (ubiquinone-8: 2 protons), periplasmatic | Hydrogen [cytosol] + 2 H+ [cytosol] + Ubiquinone-8 [cytosol] → 2 H+ [periplasm] + Ubiquinol-8 [cytosol] | several | - | - | -
Hydrogenase (menaquinone8: 2 protons), periplasmatic | Hydrogen [cytosol] + 2 H+ [cytosol] + Menaquinone 8 [cytosol] → 2 H+ [periplasm] + Menaquinol 8 [cytosol] | several | - | - | -
Cytochrome oxidase, proton pump (Menaquinol), periplasmatic | 4 H+ [cytosol] + Menaquinol 8 [cytosol] + 0.5 O2 [cytosol] → H2O [cytosol] + 4 H+ [periplasm] + Menaquinone 8 [cytosol] | several | - | - | -
NADH dehydrogenase (menaquinone-8 & 0 protons) | H+ + Menaquinone 8 + NADH → Menaquinol 8 + NAD+ | cytosol | 1.6.5.3 | ECEC1845_RS18470 or WP_001301763.1 | -
cytochrome oxidase bd (menaquinol-8: 2 protons), periplasmatic | 2 H+ [cytosol] + Menaquinol 8 [cytosol] + 0.5 O2 [cytosol] → H2O [cytosol] + 2 H+ [periplasm] + Menaquinone 8 [cytosol] | several | - | - | -
Dimethyl sulfoxide reductase (Menaquinol 8) | Dimethyl sulfoxide + Menaquinol 8 → Dimethyl sulfide + H2O + Menaquinone 8 | cytosol | 1.8.5.3 | (ECEC1845_RS20340 or ECEC1845_RS09775) and (ECEC1845_RS09770 or ECEC1845_RS20345) and (ECEC1845_RS20350 or ECEC1845_RS09765) | -
Dimethyl sulfoxide reductase (Menaquinol), periplasmatic | Dimethyl sulfoxide [periplasm] + Menaquinol 8 [cytosol] → Dimethyl sulfide [periplasm] + H2O [periplasm] + Menaquinone 8 [cytosol] | several | - | - | -
Ammonia-forming cytochrome c nitrite reductase, periplasmic (Menaquinol), periplasmatic | 2 H+ [periplasm] + 3 Menaquinol 8 [cytosol] + Nitrite [periplasm] → 2 H2O [periplasm] + 3 Menaquinone 8 [cytosol] + Ammonium [periplasm] | several | - | - | -
Nitrate reductase (Menaquinol-8), periplasmatic | 2 H+ [cytosol] + Menaquinol 8 [cytosol] + Nitrate [cytosol] → H2O [cytosol] + 2 H+ [periplasm] + Menaquinone 8 [cytosol] + Nitrite [cytosol] | several | - | - | -
Cytochrome c nitrite reductase | 6 Ferricytochrome c + 2 H2O + Ammonium ⇌ 6 Ferrocytochrome C + 8 H+ + Nitrite | cytosol | 1.7.2.2 | ECEC1845_RS02045 | -
Respiratory nitrate reductase, periplasmic (Menaquinol), periplasmatic | Menaquinol 8 [cytosol] + Nitrate [periplasm] → H2O [periplasm] + Menaquinone 8 [cytosol] + Nitrite [periplasm] | several | - | - | -
Ammonia-forming cytochrome c nitrite reductase, periplasmic (Ubiquinol), periplasmatic | 2 H+ [periplasm] + Nitrite [periplasm] + 3 Ubiquinol-8 [cytosol] → 2 H2O [periplasm] + Ammonium [periplasm] + 3 Ubiquinone-8 [cytosol] | several | - | - | -
Trimethylamine N-oxide reductase (menaquinol 8) | H+ + Menaquinol 8 + Trimethylamine N-oxide → H2O + Menaquinone 8 + trimethylamine | cytosol | 1.6.6.9 | (ECEC1845_RS09775 or ECEC1845_RS20340) and (ECEC1845_RS20350 or ECEC1845_RS09765) and (ECEC1845_RS20345 or ECEC1845_RS09770) | -
Trimethylamine N-oxide reductase menaquinol 8 (extracellular) irreversible, periplasmatic | H+ [periplasm] + Menaquinol 8 [cytosol] + Trimethylamine N-oxide [periplasm] → H2O [periplasm] + Menaquinone 8 [cytosol] + trimethylamine [periplasm] | several | - | - | -
Trimethylamine N-oxide reductase demethylmenaquinol 8 (extracellular), periplasmatic | 2-Demethylmenaquinol 8 [cytosol] + H+ [periplasm] + Trimethylamine N-oxide [periplasm] ⇌ 2-Demethylmenaquinone 8 [cytosol] + H2O [periplasm] + trimethylamine [periplasm] | several | - | - | -
Hydrogenase (Demethylmenaquinone-8: 2 protons) | 2-Demethylmenaquinone 8 + Hydrogen → 2-Demethylmenaquinol 8 | cytosol | 1.12.99.6 | (ECEC1845_RS19605 or ECEC1845_RS07510) and (ECEC1845_RS07525 or ECEC1845_RS19600) | -
Dimethyl sulfoxide reductase (Demethylmenaquinol 8) | 2-Demethylmenaquinol 8 + Dimethyl sulfoxide → 2-Demethylmenaquinone 8 + Dimethyl sulfide + H2O | cytosol | 1.8.5.3 | (ECEC1845_RS20340 or ECEC1845_RS09775) and (ECEC1845_RS20350 or ECEC1845_RS09765) and (ECEC1845_RS20345 or ECEC1845_RS09770) | -
NADH dehydrogenase (demethylmenaquinone-8 & 0 protons) | 2-Demethylmenaquinone 8 + H+ + NADH → 2-Demethylmenaquinol 8 + NAD+ | cytosol | 1.6.5.3 | ECEC1845_RS18470 or WP_001301763.1 | -
Dimethyl sulfoxide reductase (2-demethylmenaquinone), periplasmatic | 2-Demethylmenaquinol 8 [cytosol] + Dimethyl sulfoxide [periplasm] → 2-Demethylmenaquinone 8 [cytosol] + Dimethyl sulfide [periplasm] + H2O [periplasm] | several | - | - | -
Trimethylamine N-oxide reductase (demethylmenaquinol 8) | 2-Demethylmenaquinol 8 + H+ + Trimethylamine N-oxide → 2-Demethylmenaquinone 8 + H2O + trimethylamine | cytosol | 1.6.6.9 | (ECEC1845_RS20350 or ECEC1845_RS09765) and (ECEC1845_RS09770 or ECEC1845_RS20345) and (ECEC1845_RS20340 or ECEC1845_RS09775) | -
NADH dehydrogenase (ubiquinone-8 ) | H+ + NADH + Ubiquinone-8 → NAD+ + Ubiquinol-8 | cytosol | 1.6.5.3 | ECEC1845_RS18470 or WP_001301763.1 | -
NADH dehydrogenase (ubiquinone-8 & 3.5 protons), periplasmatic | 4.5 H+ [cytosol] + NADH [cytosol] + Ubiquinone-8 [cytosol] → 3.5 H+ [periplasm] + NAD+ [cytosol] + Ubiquinol-8 [cytosol] | several | - | - | -
Nitrate reductase (Ubiquinol-8), periplasmatic | 2 H+ [cytosol] + Nitrate [cytosol] + Ubiquinol-8 [cytosol] → H2O [cytosol] + 2 H+ [periplasm] + Nitrite [cytosol] + Ubiquinone-8 [cytosol] | several | - | - | -
Respiratory nitrate reductase, periplasmic (Ubiquinol), periplasmatic | Nitrate [periplasm] + Ubiquinol-8 [cytosol] → H2O [periplasm] + Nitrite [periplasm] + Ubiquinone-8 [cytosol] | several | - | - | -
sn-glycerol 3-phosphate:quinone oxidoreductase | Glycerol 3-phosphate + Chinone ⇌ Dihydroxyacetone phosphate + Hydroquinone | cytosol | - | WP_000448121.1 | -

Genes: ECEC1845_RS20340, ECEC1845_RS09775, ECEC1845_RS09770, ECEC1845_RS20345, ECEC1845_RS20350, ECEC1845_RS09765, ECEC1845_RS20155, WP_000055981.1, ECEC1845_RS20770, ECEC1845_RS22260, WP_001287049.1, WP_000796310.1, ECEC1845_RS02850, ECEC1845_RS19605, ECEC1845_RS07510, ECEC1845_RS07525, ECEC1845_RS19600, ECEC1845_RS18470, WP_001301763.1, ECEC1845_RS02045, WP_000448121.1